One subsystem of AGORA2 Streptococcus agalactiae STIR CD 01, a genome-scale metabolic model of Streptococcus agalactiae STIR CD 01, version 2.01: 120 reactions and 9 genes.

reaction | equation | compartment | EC | gene rule | PMID
10-methyl-undecanoyl-ACPmalonyl-[acyl-carrier-protein] C-acyltransferase (decarboxylating) | 10-methyl-undecanoyl-ACP + H+ + Malonyl-[acyl-carrier protein] → 12-methyl-3-oxo-tridecanoyl-ACP + acyl carrier protein + CO2 | cytosol | 2.3.1.41 | SAG0120_RS0105235 and (SAG0120_RS0105210 or SAG0120_RS0105570) | -
12-methyl-3-oxo-tridecanoyl-ACPNADP+ oxidoreductase | 12-methyl-3-oxo-tridecanoyl-ACP + H+ + NADPH ⇌ 12-methyl-3-hydroxy-tridecanoyl-ACP + NADP+ | cytosol | 1.1.1.100 | SAG0120_RS0105535 or SAG0120_RS0105215 | -
12-methyl-tridecanoyl-ACPmalonyl-[acyl-carrier-protein] C-acyltransferase (decarboxylating) | 12-methyl-tridecanoyl-ACP + H+ + Malonyl-[acyl-carrier protein] → 14-methyl-3-oxo-pentadecanoyl-ACP + acyl carrier protein + CO2 | cytosol | 2.3.1.41 | SAG0120_RS0105235 and (SAG0120_RS0105570 or SAG0120_RS0105210) | -
14-methyl-3-oxo-pentadecanoyl-ACPNADP+ oxidoreductase | 14-methyl-3-oxo-pentadecanoyl-ACP + H+ + NADPH ⇌ 14-methyl-3-hydroxy-pentadecanoyl-ACP + NADP+ | cytosol | 1.1.1.100 | SAG0120_RS0105535 or SAG0120_RS0105215 | -
2-methylpropionyl-ACPmalonyl-[acyl-carrier-protein] C-acyltransferase (decarboxylating) | 2-methylpropionyl-ACP,isobutyryl-ACP + H+ + Malonyl-[acyl-carrier protein] → 4-methyl-3-oxo-pentanoyl-ACP + acyl carrier protein + CO2 | cytosol | 2.3.1.41 | SAG0120_RS0105235 and (SAG0120_RS0105570 or SAG0120_RS0105210) | -
4-methyl-3-oxo-pentanoyl-ACPNADP+ oxidoreductase | 4-methyl-3-oxo-pentanoyl-ACP + H+ + NADPH ⇌ 4-methyl-3-hydroxy-pentanoyl-ACP + NADP+ | cytosol | 1.1.1.100 | SAG0120_RS0105535 or SAG0120_RS0105215 | -
3-methylbutanoyl-ACPmalonyl-[acyl-carrier-protein] C-acyltransferase (decarboxylating) | 3-methylbutanoyl-ACP,isovaleryl-ACP + H+ + Malonyl-[acyl-carrier protein] → 5-methyl-3-oxo-hexanoyl-ACP + acyl carrier protein + CO2 | cytosol | 2.3.1.41 | (SAG0120_RS0105570 or SAG0120_RS0105210) and SAG0120_RS0105235 | -
5-methyl-3-oxo-hexanoyl-ACPNADP+ oxidoreductase | 5-methyl-3-oxo-hexanoyl-ACP + H+ + NADPH ⇌ 5-methyl-3-hydroxy-hexanoyl-ACP + NADP+ | cytosol | 1.1.1.100 | SAG0120_RS0105215 or SAG0120_RS0105535 | -
5-methyl-3-hydroxy-hexanoyl-ACP hydro-lyase | 5-methyl-3-hydroxy-hexanoyl-ACP → 5-methyl-trans-hex-2-enoyl-ACP + H2O | cytosol | 4.2.1.59 | - | -
5mthex2eACP[c][e]:nad[c]P+ oxidoreductase (A-specific) | 5-methyl-trans-hex-2-enoyl-ACP + H+ + NADPH → 5-methyl-hexanoyl-ACP + NADP+ | cytosol | 1.3.1.10 | - | -
5-methyl-hexanoyl-ACPmalonyl-[acyl-carrier-protein] C-acyltransferase (decarboxylating) | 5-methyl-hexanoyl-ACP + H+ + Malonyl-[acyl-carrier protein] → 7-methyl-3-oxo-octanoyl-ACP + acyl carrier protein + CO2 | cytosol | 2.3.1.41 | SAG0120_RS0105235 and (SAG0120_RS0105210 or SAG0120_RS0105570) | -
7-methyl-3-oxo-octanoyl-ACPNADP+ oxidoreductase | 7-methyl-3-oxo-octanoyl-ACP + H+ + NADPH ⇌ 7-methyl-3-hydroxy-octanoyl-ACP + NADP+ | cytosol | 1.1.1.100 | SAG0120_RS0105535 or SAG0120_RS0105215 | -
7-methyl-3-hydroxy-octanoyl-ACP hydro-lyase | 7-methyl-3-hydroxy-octanoyl-ACP → 7-methyl-trans-oct-2-enoyl-ACP + H2O | cytosol | 4.2.1.59 | - | -
7mtoct2eACP[c][e]:nad[c]P+ oxidoreductase (A-specific) | 7-methyl-trans-oct-2-enoyl-ACP + H+ + NADPH → 7-methyl-octanoyl-ACP + NADP+ | cytosol | 1.3.1.10 | - | -
7-methyl-octanoyl-ACPmalonyl-[acyl-carrier-protein] C-acyltransferase (decarboxylating) | 7-methyl-octanoyl-ACP + H+ + Malonyl-[acyl-carrier protein] → 9-methyl-3-oxo-decanoyl-ACP + acyl carrier protein + CO2 | cytosol | 2.3.1.41 | (SAG0120_RS0105570 or SAG0120_RS0105210) and SAG0120_RS0105235 | -
9-methyl-3-oxo-decanoyl-ACPNADP+ oxidoreductase | 9-methyl-3-oxo-decanoyl-ACP + H+ + NADPH ⇌ 9-methyl-3-hydroxy-decanoyl-ACP + NADP+ | cytosol | 1.1.1.100 | SAG0120_RS0105535 or SAG0120_RS0105215 | -
9-methyl-3-hydroxy-decanoyl-ACP hydro-lyase | 9-methyl-3-hydroxy-decanoyl-ACP → 9-methyl-trans-dec-2-enoyl-ACP + H2O | cytosol | 4.2.1.59 | - | -
9-methyl-trans-dec-2-enoyl-ACPNAD+ oxidoreductase (A-specific) | 9-methyl-trans-dec-2-enoyl-ACP + H+ + NADH → 9-methyl-decanoyl-ACP + NAD+ | cytosol | 1.3.1.9 | - | -
9-methyl-decanoyl-ACPmalonyl-[acyl-carrier-protein] C-acyltransferase (decarboxylating) | 9-methyl-decanoyl-ACP + H+ + Malonyl-[acyl-carrier protein] → 11-methyl-3-oxo-dodecanoyl-ACP + acyl carrier protein + CO2 | cytosol | 2.3.1.41 | (SAG0120_RS0105570 or SAG0120_RS0105210) and SAG0120_RS0105235 | -
11-methyl-3-oxo-dodecanoyl-ACPNADP+ oxidoreductase | 11-methyl-3-oxo-dodecanoyl-ACP + H+ + NADPH ⇌ 11-methyl-3-hydroxy-dodecanoyl-ACP + NADP+ | cytosol | 1.1.1.100 | SAG0120_RS0105215 or SAG0120_RS0105535 | -
11-methyl-3-hydroxy-dodecanoyl-ACP hydro-lyase | 11-methyl-3-hydroxy-dodecanoyl-ACP → 11-methyl-trans-dodec-2-enoyl-ACP + H2O | cytosol | 4.2.1.59 | - | -
11-methyl-trans-dodec-2-enoyl-ACPNAD+ oxidoreductase (A-specific) | 11-methyl-trans-dodec-2-enoyl-ACP + H+ + NADH → 11-methyl-dodecanoyl-ACP + NAD+ | cytosol | 1.3.1.9 | - | -
11-methyl-dodecanoyl-ACPmalonyl-[acyl-carrier-protein] C-acyltransferase (decarboxylating) | 11-methyl-dodecanoyl-ACP + H+ + Malonyl-[acyl-carrier protein] → 13-methyl-3-oxo-tetra-decanoyl-ACP + acyl carrier protein + CO2 | cytosol | 2.3.1.41 | SAG0120_RS0105235 and (SAG0120_RS0105210 or SAG0120_RS0105570) | -
13-methyl-3-oxo-tetra-decanoyl-ACPNADP+ oxidoreductase | 13-methyl-3-oxo-tetra-decanoyl-ACP + H+ + NADPH ⇌ 13-methyl-3-hydroxy-tetra-decanoyl-ACP + NADP+ | cytosol | 1.1.1.100 | SAG0120_RS0105535 or SAG0120_RS0105215 | -
13-methyl-3-hydroxy-tetra-decanoyl-ACP hydro-lyase | 13-methyl-3-hydroxy-tetra-decanoyl-ACP → 13-methyl-trans-tetra-dec-2-enoyl-ACP + H2O | cytosol | 4.2.1.59 | - | -
13-methyl-trans-tetra-dec-2-enoyl-ACPNAD+ oxidoreductase (A-specific) | 13-methyl-trans-tetra-dec-2-enoyl-ACP + H+ + NADH → 13-methyl-tetra-decanoyl-ACP + NAD+ | cytosol | 1.3.1.9 | - | -
13-methyl-tetra-decanoyl-ACPmalonyl-[acyl-carrier-protein] C-acyltransferase (decarboxylating) | 13-methyl-tetra-decanoyl-ACP + H+ + Malonyl-[acyl-carrier protein] → 15-methyl-3-oxo-hexa-decanoyl-ACP + acyl carrier protein + CO2 | cytosol | 2.3.1.41 | SAG0120_RS0105235 and (SAG0120_RS0105570 or SAG0120_RS0105210) | -
15-methyl-3-oxo-hexa-decanoyl-ACPNADP+ oxidoreductase | 15-methyl-3-oxo-hexa-decanoyl-ACP + H+ + NADPH ⇌ 15-methyl-3-hydroxy-hexa-decanoyl-ACP + NADP+ | cytosol | 1.1.1.100 | SAG0120_RS0105535 or SAG0120_RS0105215 | -
15-methyl-3-hydroxy-hexa-decanoyl-ACP hydro-lyase | 15-methyl-3-hydroxy-hexa-decanoyl-ACP → 15-methyl-trans-hexa-dec-2-enoyl-ACP + H2O | cytosol | 4.2.1.59 | - | -
15mtpalm2eACP[c][e]:nad[c]P+ oxidoreductase (A-specific) | 15-methyl-trans-hexa-dec-2-enoyl-ACP + H+ + NADPH → 15-methyl-hexa-decanoyl-ACP + NADP+ | cytosol | 1.3.1.10 | - | -
4-methyl-3-oxo-hexanoyl-ACPmalonyl-[acyl-carrier-protein] C-acyltransferase (decarboxylating) | 2-methylbutanoyl-ACP,2-methylbutyryl-ACP + H+ + Malonyl-[acyl-carrier protein] → 4-methyl-3-oxo-hexanoyl-ACP + acyl carrier protein + CO2 | cytosol | 2.3.1.41 | SAG0120_RS0105235 and (SAG0120_RS0105210 or SAG0120_RS0105570) | -
4-methyl-3-oxo-hexanoyl-ACPNADP+ oxidoreductase | 4-methyl-3-oxo-hexanoyl-ACP + H+ + NADPH ⇌ 4-methyl-3-hydroxy-hexanoyl-ACP + NADP+ | cytosol | 1.1.1.100 | SAG0120_RS0105535 or SAG0120_RS0105215 | -
4-methyl-3-hydroxy-hexanoyl-ACP hydro-lyase | 4-methyl-3-hydroxy-hexanoyl-ACP → 4-methyl-trans-hex-2-enoyl-ACP + H2O | cytosol | 4.2.1.59 | - | -
4mthex2eACP[c][e]:nad[c]P+ oxidoreductase (A-specific) | 4-methyl-trans-hex-2-enoyl-ACP + H+ + NADPH → 4-methyl-hexanoyl-ACP + NADP+ | cytosol | 1.3.1.10 | - | -
4-methyl-hexanoyl-ACPmalonyl-[acyl-carrier-protein] C-acyltransferase (decarboxylating) | 4-methyl-hexanoyl-ACP + H+ + Malonyl-[acyl-carrier protein] → 6-methyl-3-oxo-octanoyl-ACP + acyl carrier protein + CO2 | cytosol | 2.3.1.41 | (SAG0120_RS0105210 or SAG0120_RS0105570) and SAG0120_RS0105235 | -
6-methyl-3-oxo-octanoyl-ACPNADP+ oxidoreductase | 6-methyl-3-oxo-octanoyl-ACP + H+ + NADPH ⇌ 6-methyl-3-hydroxy-octanoyl-ACP + NADP+ | cytosol | 1.1.1.100 | SAG0120_RS0105215 or SAG0120_RS0105535 | -
6-methyl-3-hydroxy-octanoyl-ACP hydro-lyase | 6-methyl-3-hydroxy-octanoyl-ACP → 6-methyl-trans-oct-2-enoyl-ACP + H2O | cytosol | 4.2.1.59 | - | -
6-methyl-trans-oct-2-enoyl-ACPNAD+ oxidoreductase (A-specific) | 6-methyl-trans-oct-2-enoyl-ACP + H+ + NADH → 6-methyl-octanoyl-ACP + NAD+ | cytosol | 1.3.1.9 | - | -
6-methyl-octanoyl-ACPmalonyl-[acyl-carrier-protein] C-acyltransferase (decarboxylating) | 6-methyl-octanoyl-ACP + H+ + Malonyl-[acyl-carrier protein] → 8-methyl-3-oxo-decanoyl-ACP + acyl carrier protein + CO2 | cytosol | 2.3.1.41 | (SAG0120_RS0105570 or SAG0120_RS0105210) and SAG0120_RS0105235 | -
8-methyl-3-oxo-decanoyl-ACPNADP+ oxidoreductase | 8-methyl-3-oxo-decanoyl-ACP + H+ + NADPH ⇌ 8-methyl-3-hydroxy-decanoyl-ACP + NADP+ | cytosol | 1.1.1.100 | SAG0120_RS0105215 or SAG0120_RS0105535 | -
8-methyl-3-hydroxy-decanoyl-ACP hydro-lyase | 8-methyl-3-hydroxy-decanoyl-ACP → 8-methyl-trans-dec-2-enoyl-ACP + H2O | cytosol | 4.2.1.59 | - | -
8-methyl-trans-dec-2-enoyl-ACPNAD+ oxidoreductase (A-specific) | 8-methyl-trans-dec-2-enoyl-ACP + H+ + NADH → 8-methyl-decanoyl-ACP + NAD+ | cytosol | 1.3.1.9 | - | -
8-methyl-decanoyl-ACPmalonyl-[acyl-carrier-protein] C-acyltransferase (decarboxylating) | 8-methyl-decanoyl-ACP + H+ + Malonyl-[acyl-carrier protein] → 10-methyl-3-oxo-dodecanoyl-ACP + acyl carrier protein + CO2 | cytosol | 2.3.1.41 | SAG0120_RS0105235 and (SAG0120_RS0105570 or SAG0120_RS0105210) | -
10-methyl-3-oxo-dodecanoyl-ACPNADP+ oxidoreductase | 10-methyl-3-oxo-dodecanoyl-ACP + H+ + NADPH ⇌ 10-methyl-3-hydroxy-dodecanoyl-ACP + NADP+ | cytosol | 1.1.1.100 | SAG0120_RS0105535 or SAG0120_RS0105215 | -
10-methyl-3-hydroxy-dodecanoyl-ACP hydro-lyase | 10-methyl-3-hydroxy-dodecanoyl-ACP → 10-methyl-trans-dodec-2-enoyl-ACP + H2O | cytosol | 4.2.1.59 | - | -
10mtddec2eACP[c][e]:nad[c]P+ oxidoreductase (A-specific) | 10-methyl-trans-dodec-2-enoyl-ACP + H+ + NADPH → 10-methyl-dodecanoyl-ACP + NADP+ | cytosol | 1.3.1.10 | - | -
10-methyl-dodecanoyl-ACPmalonyl-[acyl-carrier-protein] C-acyltransferase (decarboxylating) | 10-methyl-dodecanoyl-ACP + H+ + Malonyl-[acyl-carrier protein] → 12-methyl-3-oxo-tetra-decanoyl-ACP + acyl carrier protein + CO2 | cytosol | 2.3.1.41 | SAG0120_RS0105235 and (SAG0120_RS0105210 or SAG0120_RS0105570) | -
12-methyl-3-oxo-tetra-decanoyl-ACPNADP+ oxidoreductase | 12-methyl-3-oxo-tetra-decanoyl-ACP + H+ + NADPH ⇌ 12-methyl-3-hydroxy-tetra-decanoyl-ACP + NADP+ | cytosol | 1.1.1.100 | SAG0120_RS0105535 or SAG0120_RS0105215 | -
12-methyl-3-hydroxy-tetra-decanoyl-ACP hydro-lyase | 12-methyl-3-hydroxy-tetra-decanoyl-ACP → 12-methyl-trans-tetra-dec-2-enoyl-ACP + H2O | cytosol | 4.2.1.59 | - | -
12-methyl-trans-tetra-dec-2-enoyl-ACPNAD+ oxidoreductase (A-specific) | 12-methyl-trans-tetra-dec-2-enoyl-ACP + H+ + NADH → 12-methyl-tetra-decanoyl-ACP + NAD+ | cytosol | 1.3.1.9 | - | -
12-methyl-tetra-decanoyl-ACPmalonyl-[acyl-carrier-protein] C-acyltransferase (decarboxylating) | 12-methyl-tetra-decanoyl-ACP + H+ + Malonyl-[acyl-carrier protein] → 14-methyl-3-oxo-hexa-decanoyl-ACP + acyl carrier protein + CO2 | cytosol | 2.3.1.41 | (SAG0120_RS0105210 or SAG0120_RS0105570) and SAG0120_RS0105235 | -
14-methyl-3-oxo-hexa-decanoyl-ACPNADP+ oxidoreductase | 14-methyl-3-oxo-hexa-decanoyl-ACP + H+ + NADPH ⇌ 14-methyl-3-hydroxy-hexa-decanoyl-ACP + NADP+ | cytosol | 1.1.1.100 | SAG0120_RS0105535 or SAG0120_RS0105215 | -
14-methyl-3-hydroxy-hexa-decanoyl-ACP hydro-lyase | 14-methyl-3-hydroxy-hexa-decanoyl-ACP → 14-methyl-trans-hexa-dec-2-enoyl-ACP + H2O | cytosol | 4.2.1.59 | - | -
14mtpalm2eACP[c][e]:nad[c]P+ oxidoreductase (A-specific) | 14-methyl-trans-hexa-dec-2-enoyl-ACP + H+ + NADPH → 14-methyl-hexa-decanoyl-ACP + NADP+ | cytosol | 1.3.1.10 | - | -
4-methyl-pentanoyl-ACPmalonyl-[acyl-carrier-protein] C-acyltransferase (decarboxylating) | 4-methyl-pentanoyl-ACP + H+ + Malonyl-[acyl-carrier protein] → 6-methyl-3-oxo-heptanoyl-ACP + acyl carrier protein + CO2 | cytosol | 2.3.1.41 | SAG0120_RS0105235 and (SAG0120_RS0105210 or SAG0120_RS0105570) | -
6-methyl-3-oxo-heptanoyl-ACPNADP+ oxidoreductase | 6-methyl-3-oxo-heptanoyl-ACP + H+ + NADPH ⇌ 6-methyl-3-hydroxy-heptanoyl-ACP + NADP+ | cytosol | 1.1.1.100 | SAG0120_RS0105215 or SAG0120_RS0105535 | -
6-methyl-heptanoyl-ACPmalonyl-[acyl-carrier-protein] C-acyltransferase (decarboxylating) | 6-methyl-heptanoyl-ACP + H+ + Malonyl-[acyl-carrier protein] → 8-methyl-3-oxo-nonanoyl-ACP + acyl carrier protein + CO2 | cytosol | 2.3.1.41 | (SAG0120_RS0105570 or SAG0120_RS0105210) and SAG0120_RS0105235 | -
8-methyl-3-oxo-nonanoyl-ACPNADP+ oxidoreductase | 8-methyl-3-oxo-nonanoyl-ACP + H+ + NADPH ⇌ 8-methyl-3-hydroxy-nonanoyl-ACP + NADP+ | cytosol | 1.1.1.100 | SAG0120_RS0105535 or SAG0120_RS0105215 | -
8-methyl-nonanoyl-ACPmalonyl-[acyl-carrier-protein] C-acyltransferase (decarboxylating) | 8-methyl-nonanoyl-ACP + H+ + Malonyl-[acyl-carrier protein] → 10-methyl-3-oxo-undecanoyl-ACP + acyl carrier protein + CO2 | cytosol | 2.3.1.41 | SAG0120_RS0105235 and (SAG0120_RS0105210 or SAG0120_RS0105570) | -
10-methyl-3-oxo-undecanoyl-ACPNADP+ oxidoreductase | 10-methyl-3-oxo-undecanoyl-ACP + H+ + NADPH ⇌ 10-methyl-3-hydroxy-undecanoyl-ACP + NADP+ | cytosol | 1.1.1.100 | SAG0120_RS0105535 or SAG0120_RS0105215 | -
3-hydroxyacyl-CoA dehydratase (3-hydroxyisobutyryl-CoA) | 2-Methylprop-2-enoyl-CoA + H2O → (S)-3-Hydroxyisobutyryl-CoA | cytosol | 4.2.1.17 | WP_000667368.1 | -
2-Methylprop-2-enoyl-CoA (2-Methylbut-2-enoyl-CoA) | 2-methylcrotonoyl-CoA(4-) + H2O ⇌ (2S,3S)-3-hydroxy-2-methylbutanoyl-CoA(4-) | cytosol | 4.2.1.17 | WP_000667368.1 | -
3-hydroxyacyl-CoA dehydrogenase (2-Methylacetoacetyl-CoA) | (2S,3S)-3-hydroxy-2-methylbutanoyl-CoA(4-) + NAD+ ⇌ 2-methylacetoacetyl-CoA(4-) + H+ + NADH | cytosol | 1.1.1.35 | (unknown gene and SAG0120_RS0101350) or SAG0120_RS0101350 | -
Fatty-Acid- Coenzyme A Ligase (Tetradecanoate) | ATP + CoA + tetradecanoate (n-C14:0) → AMP + Diphosphate + Tetradecanoyl-CoA (n-C14:0CoA) | cytosol | 6.2.1.3 | SAG0120_RS0106705 or QOR44_RS02590 | -
C160 Fatty Acid Activation | ATP + CoA + Hexadecanoate (n-C16:0) → AMP + Palmitoyl-CoA (n-C16:0CoA) + Diphosphate | cytosol | 6.2.1.3 | QOR44_RS02590 or SAG0120_RS0106705 | -
Fatty-Acid- Coenzyme A Ligase (Hexadecenoate) | ATP + CoA + Hexadecenoate (n-C16:1) ⇌ AMP + Hexadecenoyl-CoA (n-C16:1CoA) + Diphosphate | cytosol | - | SAG0120_RS0106705 or QOR44_RS02590 | -
C180 Fatty Acid Activation | ATP + CoA + octadecanoate (n-C18:0) → AMP + Diphosphate + Stearoyl-CoA (n-C18:0CoA) | cytosol | 6.2.1.3 | QOR44_RS02590 or SAG0120_RS0106705 | -
C181 Fatty Acid Activation | ATP + CoA + octadecenoate (n-C18:1) → AMP + Octadecenoyl-CoA (n-C18:1CoA) + Diphosphate | cytosol | 6.2.1.3 | SAG0120_RS0106705 or QOR44_RS02590 | -
fatty-acid--CoA ligase (ANTEISO15) | ATP + CoA + Fatty acid (Anteiso-C15:0) ⇌ fa4coa,Anteiso-C15:0 CoA Anteisopentadecanoyl-CoA + AMP + Diphosphate | cytosol | 6.2.1.3 | SAG0120_RS0106705 or QOR44_RS02590 | -
fatty-acid--CoA ligase (ANTEISO17) | ATP + CoA + Fatty acid (Anteiso-C17:0) ⇌ fa12coa,Anteiso-C17:0 CoA Anteisoheptadecanoyl-CoA + AMP + Diphosphate | cytosol | 6.2.1.3 | SAG0120_RS0106705 or QOR44_RS02590 | -
fatty-acid--CoA ligase (ISO14) | ATP + CoA + Fatty acid (Iso-C14:0) ⇌ AMP + fa1coa,Iso-C14:0 CoA Isotetradecanoyl-CoA + Diphosphate | cytosol | 6.2.1.3 | SAG0120_RS0106705 or QOR44_RS02590 | -
fatty-acid--CoA ligase (ISO15) | ATP + CoA + Fatty acid (Iso-C15:0) ⇌ AMP + fa3coa,Iso-C15:0 CoA Isopentadecanoyl-CoA + Diphosphate | cytosol | 6.2.1.3 | SAG0120_RS0106705 or QOR44_RS02590 | -
fatty-acid--CoA ligase (ISO16) | ATP + CoA + Fatty acid (iso-C16:0) ⇌ AMP + fa6coa,Iso-C16:0 CoA Isohexadecanoyl-CoA + Diphosphate | cytosol | 6.2.1.3 | QOR44_RS02590 or SAG0120_RS0106705 | -
fatty-acid--CoA ligase (ISO17) | ATP + CoA + Fatty acid (Iso-C17:0) ⇌ AMP + fa11coa, Iso-C17:0 CoA Isoheptadecanoyl-CoA + Diphosphate | cytosol | 6.2.1.3 | SAG0120_RS0106705 or QOR44_RS02590 | -
3-hydroxyacyl-CoA dehydrogenase (acetoacetyl-CoA) | Acetoacetyl-CoA + H+ + NADH ⇌ (S)-3-hydroxybutanoyl-CoA(4-) + NAD+ | cytosol | 1.1.1.35 | (SAG0120_RS0101350 and unknown gene) or SAG0120_RS0101350 | -
3-hydroxyacyl-CoA dehydratase (3-hydroxybutanoyl-CoA) | (S)-3-hydroxybutanoyl-CoA(4-) ⇌ crotonoyl-CoA(4-) + H2O | cytosol | 4.2.1.17 | WP_000667368.1 | -
3-hydroxyacyl-CoA dehydrogenase (3-oxohexanoyl-CoA) | 3-Oxohexanoyl-CoA + H+ + NADH ⇌ (S)-3-Hydroxyhexanoyl-CoA + NAD+ | cytosol | 1.1.1.35 | (unknown gene and SAG0120_RS0101350) or SAG0120_RS0101350 | -
3-hydroxyacyl-CoA dehydrogenase (3-oxooctanoyl-CoA) | 3-Oxooctanoyl-CoA + H+ + NADH ⇌ (S)-3-Hydroxyoctanoyl-CoA + NAD+ | cytosol | 1.1.1.35 | (SAG0120_RS0101350 and unknown gene) or SAG0120_RS0101350 | -
3-hydroxyacyl-CoA dehydratase (3-hydroxyoctanoyl-CoA) | (S)-3-Hydroxyoctanoyl-CoA ⇌ H2O + trans-Oct-2-enoyl-CoA | cytosol | 4.2.1.17 | WP_000667368.1 | -
3-hydroxyacyl-CoA dehydrogenase (3-oxodecanoyl-CoA) | 3-Oxodecanoyl-CoA + H+ + NADH ⇌ (S)-3-Hydroxydecanoyl-CoA + NAD+ | cytosol | 1.1.1.35 | (unknown gene and SAG0120_RS0101350) or SAG0120_RS0101350 | -
3-hydroxyacyl-CoA dehydratase (3-hydroxydecanoyl-CoA) | (S)-3-Hydroxydecanoyl-CoA ⇌ trans-Dec-2-enoyl-CoA + H2O | cytosol | 4.2.1.17 | WP_000667368.1 | -
3-hydroxyacyl-CoA dehydrogenase (3-oxododecanoyl-CoA) | 3-Oxododecanoyl-CoA + H+ + NADH ⇌ (S)-3-Hydroxydodecanoyl-CoA + NAD+ | cytosol | 1.1.1.35 | (unknown gene and SAG0120_RS0101350) or SAG0120_RS0101350 | -
3-hydroxyacyl-CoA dehydratase (3-hydroxydodecanoyl-CoA) | (S)-3-Hydroxydodecanoyl-CoA ⇌ trans-Dodec-2-enoyl-CoA + H2O | cytosol | 4.2.1.17 | WP_000667368.1 | -
3-hydroxyacyl-CoA dehydrogenase (3-oxotetradecanoyl-CoA) | 3-Oxotetradecanoyl-CoA + H+ + NADH ⇌ (S)-3-Hydroxytetradecanoyl-CoA + NAD+ | cytosol | 1.1.1.35 | (SAG0120_RS0101350 and unknown gene) or SAG0120_RS0101350 | -
3-hydroxyacyl-CoA dehydratase (3-hydroxytetradecanoyl-CoA) | (S)-3-Hydroxytetradecanoyl-CoA ⇌ H2O + trans-Tetradec-2-enoyl-CoA | cytosol | 4.2.1.17 | WP_000667368.1 | -
3-hydroxyacyl-CoA dehydrogenase (3-oxohexadecanoyl-CoA) | 3-oxopalmitoyl-CoA(4-) + H+ + NADH ⇌ (S)-3-Hydroxyhexadecanoyl-CoA + NAD+ | cytosol | 1.1.1.35 | (unknown gene and SAG0120_RS0101350) or SAG0120_RS0101350 | -
3-hydroxyacyl-CoA dehydratase (3-hydroxyhexadecanoyl-CoA) | (S)-3-Hydroxyhexadecanoyl-CoA ⇌ H2O + trans-Hexadec-2-enoyl-CoA | cytosol | 4.2.1.17 | WP_000667368.1 | -
3-hydroxyadipyl-CoA dehydrogenase (NADH) | (3S)-3-Hydroxyadipyl-CoA + NAD+ → H+ + NADH + 3-Oxoadipyl-CoA | cytosol | 1.1.1.35 | (SAG0120_RS0101350 and unknown gene) or SAG0120_RS0101350 | -
beta-ketoacyl-ACP synthase | Acetyl-ACP + H+ + Malonyl-[acyl-carrier protein] → acyl carrier protein + Acetoacetyl-ACP + CO2 | cytosol | 2.3.1.41 | (SAG0120_RS0105570 or SAG0120_RS0105210) and SAG0120_RS0105235 | -
3-oxoacyl-[acyl-carrier-protein] reductase (n-C4:0) | Acetoacetyl-ACP + H+ + NADPH ⇌ (3R)-3-Hydroxyacyl-[acyl-carrier protein] + NADP+ | cytosol | 1.1.1.100 | SAG0120_RS0105215 or SAG0120_RS0105535 | -
3-hydroxyacyl-[acyl-carrier-protein] dehydratase (n-C4:0) | (3R)-3-Hydroxyacyl-[acyl-carrier protein] → But-2-enoyl-[acyl-carrier protein] + H2O | cytosol | 4.2.1.59 | - | -
enoyl-[acyl-carrier-protein] reductase (NADH) (n-C4:0) | But-2-enoyl-[acyl-carrier protein] + H+ + NADH → Butyryl-ACP (n-C4:0ACP) + NAD+ | cytosol | 1.3.1.9 | - | -
3-oxoacyl-[acyl-carrier-protein] synthase (n-C6:0) | Butyryl-ACP (n-C4:0ACP) + H+ + Malonyl-[acyl-carrier protein] → 3-Oxohexanoyl-[acyl-carrier protein] + acyl carrier protein + CO2 | cytosol | 2.3.1.41 | (SAG0120_RS0105210 or SAG0120_RS0105570) and SAG0120_RS0105235 | -
3-oxoacyl-[acyl-carrier-protein] reductase (n-C6:0) | 3-Oxohexanoyl-[acyl-carrier protein] + H+ + NADPH ⇌ (R)-3-Hydroxyhexanoyl-[acyl-carrier protein] + NADP+ | cytosol | 1.1.1.100 | SAG0120_RS0105535 or SAG0120_RS0105215 | -
3-hydroxyacyl-[acyl-carrier-protein] dehydratase (n-C6:0) | (R)-3-Hydroxyhexanoyl-[acyl-carrier protein] → H2O + trans-Hex-2-enoyl-[acyl-carrier protein] | cytosol | 4.2.1.59 | - | -
enoyl-[acyl-carrier-protein] reductase (NADH) (n-C6:0) | H+ + NADH + trans-Hex-2-enoyl-[acyl-carrier protein] → Hexanoyl-ACP (n-C6:0ACP) + NAD+ | cytosol | 1.3.1.9 | - | -
3-oxoacyl-[acyl-carrier-protein] synthase (n-C8:0) | H+ + Hexanoyl-ACP (n-C6:0ACP) + Malonyl-[acyl-carrier protein] → 3-Oxooctanoyl-[acyl-carrier protein] + acyl carrier protein + CO2 | cytosol | 2.3.1.41 | SAG0120_RS0105235 and (SAG0120_RS0105210 or SAG0120_RS0105570) | -
3-oxoacyl-[acyl-carrier-protein] reductase (n-C8:0) | 3-Oxooctanoyl-[acyl-carrier protein] + H+ + NADPH ⇌ (R)-3-Hydroxyoctanoyl-[acyl-carrier protein] + NADP+ | cytosol | 1.1.1.100 | SAG0120_RS0105535 or SAG0120_RS0105215 | -
3-hydroxyacyl-[acyl-carrier-protein] dehydratase (n-C8:0) | (R)-3-Hydroxyoctanoyl-[acyl-carrier protein] → H2O + trans-Oct-2-enoyl-[acyl-carrier protein] | cytosol | 4.2.1.59 | - | -
enoyl-[acyl-carrier-protein] reductase (NADH) (n-C8:0) | H+ + NADH + trans-Oct-2-enoyl-[acyl-carrier protein] → NAD+ + Octanoyl-ACP (n-C8:0ACP) | cytosol | 1.3.1.9 | - | -
3-oxoacyl-[acyl-carrier-protein] synthase (n-C10:0) | H+ + Malonyl-[acyl-carrier protein] + Octanoyl-ACP (n-C8:0ACP) → 3-Oxodecanoyl-[acyl-carrier protein] + acyl carrier protein + CO2 | cytosol | 2.3.1.41 | SAG0120_RS0105235 and (SAG0120_RS0105210 or SAG0120_RS0105570) | -
3-oxoacyl-[acyl-carrier-protein] reductase (n-C10:0) | 3-Oxodecanoyl-[acyl-carrier protein] + H+ + NADPH ⇌ (R)-3-Hydroxydecanoyl-[acyl-carrier protein] + NADP+ | cytosol | 1.1.1.100 | SAG0120_RS0105215 or SAG0120_RS0105535 | -
3-hydroxyacyl-[acyl-carrier-protein] dehydratase (n-C10:0) | (R)-3-Hydroxydecanoyl-[acyl-carrier protein] → H2O + trans-Dec-2-enoyl-[acyl-carrier protein] | cytosol | 4.2.1.59 | - | -
enoyl-[acyl-carrier-protein] reductase (NADH) (n-C10:0) | H+ + NADH + trans-Dec-2-enoyl-[acyl-carrier protein] → Decanoyl-ACP (n-C10:0ACP) + NAD+ | cytosol | 1.3.1.9 | - | -
3-oxoacyl-[acyl-carrier-protein] synthase (n-C12:0) | Decanoyl-ACP (n-C10:0ACP) + H+ + Malonyl-[acyl-carrier protein] → 3-Oxododecanoyl-[acyl-carrier protein] + acyl carrier protein + CO2 | cytosol | 2.3.1.41 | (SAG0120_RS0105210 or SAG0120_RS0105570) and SAG0120_RS0105235 | -
3-oxoacyl-[acyl-carrier-protein] reductase (n-C12:0) | 3-Oxododecanoyl-[acyl-carrier protein] + H+ + NADPH ⇌ (R)-3-Hydroxydodecanoyl-[acyl-carrier protein] + NADP+ | cytosol | 1.1.1.100 | SAG0120_RS0105215 or SAG0120_RS0105535 | -
3-hydroxyacyl-[acyl-carrier-protein] dehydratase (n-C12:0) | (R)-3-Hydroxydodecanoyl-[acyl-carrier protein] → H2O + trans-Dodec-2-enoyl-[acyl-carrier protein] | cytosol | 4.2.1.59 | - | -
enoyl-[acyl-carrier-protein] reductase (NADH) (n-C12:0) | H+ + NADH + trans-Dodec-2-enoyl-[acyl-carrier protein] → Dodecanoyl-ACP (n-C12:0ACP) + NAD+ | cytosol | 1.3.1.9 | - | -
3-oxoacyl-[acyl-carrier-protein] synthase (n-C14:0) | Dodecanoyl-ACP (n-C12:0ACP) + H+ + Malonyl-[acyl-carrier protein] → 3-Oxotetradecanoyl-[acyl-carrier protein] + acyl carrier protein + CO2 | cytosol | 2.3.1.41 | (SAG0120_RS0105570 or SAG0120_RS0105210) and SAG0120_RS0105235 | -
3-oxoacyl-[acyl-carrier-protein] reductase (n-C14:0) | 3-Oxotetradecanoyl-[acyl-carrier protein] + H+ + NADPH ⇌ (R)-3-Hydroxytetradecanoyl-[acyl-carrier protein] + NADP+ | cytosol | 1.1.1.100 | SAG0120_RS0105535 or SAG0120_RS0105215 | -
3-hydroxyacyl-[acyl-carrier-protein] dehydratase (n-C14:0) | (R)-3-Hydroxytetradecanoyl-[acyl-carrier protein] → H2O + trans-Tetradec-2-enoyl-[acyl-carrier protein] | cytosol | 4.2.1.59 | - | -
enoyl-[acyl-carrier-protein] reductase (NADH) (n-C14:0) | H+ + NADH + trans-Tetradec-2-enoyl-[acyl-carrier protein] → Myristoyl-ACP (n-C14:0ACP) + NAD+ | cytosol | 1.3.1.9 | - | -
3-oxoacyl-[acyl-carrier-protein] synthase (n-C16:0) | H+ + Malonyl-[acyl-carrier protein] + Myristoyl-ACP (n-C14:0ACP) → 3-Oxohexadecanoyl-[acyl-carrier protein] + acyl carrier protein + CO2 | cytosol | 2.3.1.41 | (SAG0120_RS0105570 or SAG0120_RS0105210) and SAG0120_RS0105235 | -
3-oxoacyl-[acyl-carrier-protein] reductase (n-C16:0) | 3-Oxohexadecanoyl-[acyl-carrier protein] + H+ + NADPH ⇌ R-3-hydroxypalmitoyl-[acyl-carrier protein] + NADP+ | cytosol | 1.1.1.100 | SAG0120_RS0105215 or SAG0120_RS0105535 | -
3-hydroxyacyl-[acyl-carrier-protein] dehydratase (n-C16:0) | R-3-hydroxypalmitoyl-[acyl-carrier protein] → H2O + trans-Hexadec-2-enoyl-[acyl-carrier protein] | cytosol | 4.2.1.59 | - | -
enoyl-[acyl-carrier-protein] reductase (NADH) (n-C16:0) | H+ + NADH + trans-Hexadec-2-enoyl-[acyl-carrier protein] → NAD+ + Palmitoyl-ACP (n-C16:0ACP) | cytosol | 1.3.1.9 | - | -
3-oxoacyl-[acyl-carrier-protein] synthase (n-C18:0) | H+ + Malonyl-[acyl-carrier protein] + Palmitoyl-ACP (n-C16:0ACP) → 3-Oxooctadecanoyl-[acyl-carrier protein] + acyl carrier protein + CO2 | cytosol | 2.3.1.41 | (SAG0120_RS0105570 or SAG0120_RS0105210) and SAG0120_RS0105235 | -
3-oxoacyl-[acyl-carrier-protein] reductase (n-C18:0) | 3-Oxooctadecanoyl-[acyl-carrier protein] + H+ + NADPH ⇌ (R)-3-Hydroxyoctadecanoyl-[acyl-carrier protein] + NADP+ | cytosol | 1.1.1.100 | SAG0120_RS0105535 or SAG0120_RS0105215 | -
3-hydroxyacyl-[acyl-carrier-protein] dehydratase (n-C18:0) | (R)-3-Hydroxyoctadecanoyl-[acyl-carrier protein] → H2O + trans-octadec-2-enoyl-[acyl-carrier protein] | cytosol | 4.2.1.59 | - | -
enoyl-[acyl-carrier-protein] reductase (NADH) (n-C18:0) | H+ + NADH + trans-octadec-2-enoyl-[acyl-carrier protein] → NAD+ + Octadecanoyl-ACP (n-C18:0ACP) | cytosol | 1.3.1.9 | - | -

Subsystem: Fatty acid synthesis